Cellulomonas_SEED_model (itsamit/GCM): Peptidoglycan biosynthesis
Organism: an organism or community that the file does not name
7 reactions and 6 genes.
The model file names no subsystems; reactions are grouped by the subsystem or pathway that their identifiers have in BiGG, VMH, KEGG or MetaCyc, so a group may be only a fragment of its pathway.

1. UDP N acetylmuramoyl L alanyl D glutamate L lysine gamma ligase ADP forming, EC 6.3.2.7
   ATP + L-Lysine + UDP-N-acetylmuramoyl-L-alanyl-D-glutamate <-> ADP + Phosphate + H+ + UDP-N-acetylmuramoyl-L-alanyl-D-glutamyl-L-lysine  (cytosol_0)
   Genes: fig|6666666.1000126.peg.3511

2. Undecaprenyl-diphosphate phosphohydrolase, EC 3.6.1.27
   H2O + Bactoprenyl -> Phosphate + 2 H+ + Undecaprenylphosphate  (cytosol_0)
   Genes: fig|6666666.1000126.peg.840

3. UDPMurAcoyl L Ala D gamma Glu L Lys D Ala D Ala undecaprenyl phosphate phospho N acetylmuramoyl pentapeptide transferase, EC 2.7.8.13
   Undecaprenylphosphate + UDPMurAc(oyl-L-Ala-D-gamma-Glu-L-Lys-D-Ala-D-Ala) <-> UMP + MurAc(oyl-L-Ala-D-gamma-Glu-L-Lys-D-Ala-D-Ala)-diphospho-  (cytosol_0)
   Genes: fig|6666666.1000126.peg.684

4. UDP N acetylmuramoyl L alanyl gamma D glutamyl meso 2 6 diaminopimeloyl D alanyl D alanine undecaprenyl phosphate phospho N acetylmuramoyl pentapeptide transferase, EC 2.7.8.13
   Undecaprenylphosphate + UDP-N-acetylmuramoyl-L-alanyl-D-glutamyl-6-carboxy-L-lysyl-D-alanyl- <-> UMP + Undecaprenyl-diphospho-N-acetylmuramoyl-L-alanyl-D-glutamyl-meso-2-6-diaminopimeloyl-D-alanyl-D-alanine  (cytosol_0)
   Genes: fig|6666666.1000126.peg.684

5. UDP N acetyl D glucosamine undecaprenyl diphospho N acetylmuramoyl L alanyl gamma D glutamyl meso 2 6 diaminopimeloyl D alanyl D alanine 4 beta N acetylglucosaminlytransferase, EC 2.4.1.227
   UDP-N-acetylglucosamine + Undecaprenyl-diphospho-N-acetylmuramoyl-L-alanyl-D-glutamyl-meso-2-6-diaminopimeloyl-D-alanyl-D-alanine <-> UDP + Undecaprenyl-diphospho-N-acetylmuramoyl--N-acetylglucosamine-L-ala-D-glu-meso-2-6-diaminopimeloyl-D-ala-D-ala  (cytosol_0)
   Genes: fig|6666666.1000126.peg.687

6. UDP N acetyl D glucosamine N acetyl alpha D muramyloyl L Ala gamma D Glu L Lys D Ala D Ala diphosphoundecaprenol 4 beta N acetylglucosaminlytransferase, EC 2.4.1.227
   UDP-N-acetylglucosamine + MurAc(oyl-L-Ala-D-gamma-Glu-L-Lys-D-Ala-D-Ala)-diphospho- <-> UDP + Undecaprenyl-diphospho-N-acetylmuramoyl-(N-acetylglucosamine)-L-alanyl-gamma-D-glutamyl-L-lysyl-D-alanyl-D-alanine  (cytosol_0)
   Genes: fig|6666666.1000126.peg.687

7. Undecaprenyl diphospho N acetylmuramoyl N acetylglucosamine L alanyl gamma D glutamyl L lysyl D alanyl D alanine ammonia ligase ADP forming, EC 6.3.5.-
   ATP + NH3 + Undecaprenyl-diphospho-N-acetylmuramoyl-(N-acetylglucosamine)-L-alanyl-gamma-D-glutamyl-L-lysyl-D-alanyl-D-alanine -> ADP + Phosphate + H+ + Undecaprenyl-diphospho-N-acetylmuramoyl-(N-acetylglucosamine)-L-alanyl-D-isoglutaminyl-L-lysyl-D-alanyl-D-alanine  (cytosol_0)
   Genes: fig|6666666.1000126.peg.1284 or fig|6666666.1000126.peg.1306

Genes: fig|6666666.1000126.peg.687, fig|6666666.1000126.peg.684, fig|6666666.1000126.peg.3511, fig|6666666.1000126.peg.1284, fig|6666666.1000126.peg.1306, fig|6666666.1000126.peg.840